One subsystem of model_modified (SysBioChalmers/EnzymeConstrained_humanModels), a genome-scale metabolic model of Homo sapiens: 16 reactions and 8 genes.

reaction | equation | compartment | EC | gene rule | PMID
HMR_1535 | H+ + lanosterol + NADPH -> 24,25-dihydrolanosterol + NADP+ | cytosol | 1.3.1.72 | DHCR24 | -
Sterol 14Alpha-Demethylase | 24,25-dihydrolanosterol + H+ + NADPH + O2 -> 4,4-dimethyl-14alpha-hydroxymethyl-5alpha-cholesta-8-en-3beta-ol + H2O + NADP+ | cytosol | 1.14.13.70 | CYP51A1 | -
Sterol 14Alpha-Demethylase | 4,4-dimethyl-14alpha-hydroxymethyl-5alpha-cholesta-8-en-3beta-ol + H+ + NADPH + O2 -> 4,4-dimethyl-14alpha-formyl-5alpha-cholesta-8-en-3beta-ol + 2 H2O + NADP+ | cytosol | 1.14.13.70 | CYP51A1 | -
Sterol 14Alpha-Demethylase | 4,4-dimethyl-14alpha-formyl-5alpha-cholesta-8-en-3beta-ol + NADPH + O2 -> 4,4-dimethyl-5alpha-cholesta-8,14-dien-3-beta-ol + formate + H2O + NADP+ | cytosol | 1.14.13.70 | CYP51A1 | -
Delta14-Sterol Reductase | 4,4-dimethyl-5alpha-cholesta-8,14-dien-3-beta-ol + H+ + NADPH -> 4,4-dimethyl-5alpha-cholesta-8-en-3-beta-ol + NADP+ | cytosol | 1.3.1.70 | LBR or TM7SF2 | 11111101
Methylsterol Monooxygenase | 4,4-dimethyl-5alpha-cholesta-8-en-3-beta-ol + H+ + NADPH + O2 -> 4alpha-hydroxymethyl-4beta-methyl-5alpha-cholesta-8-en-3beta-ol + H2O + NADP+ | cytosol | 1.14.13.72 | MSMO1 | -
Methylsterol Monooxygenase | 4alpha-hydroxymethyl-4beta-methyl-5alpha-cholesta-8-en-3beta-ol + H+ + NADPH + O2 -> 4alpha-formyl-4beta-methyl-5alpha-cholesta-8-en-3beta-ol + 2 H2O + NADP+ | cytosol | 1.14.13.72 | MSMO1 | -
Methylsterol Monooxygenase | 4alpha-formyl-4beta-methyl-5alpha-cholesta-8-en-3beta-ol + H+ + NADPH + O2 -> 4alpha-carboxy-4beta-methyl-5alpha-cholesta-8-en-3beta-ol + H2O + NADP+ | cytosol | 1.14.13.72 | MSMO1 | -
3Beta-Hydroxysteroid-4Alpha-Carboxylate 3-Dehydrogenase (Decarboxylating) | 4alpha-carboxy-4beta-methyl-5alpha-cholesta-8-en-3beta-ol + NADP+ -> 4alpha-methyl-5alpha-cholesta-8-en-3-one + CO2 + H+ + NADPH | cytosol | 1.1.1.170 | NSDHL | -
3Beta-Hydroxysteroid 3-Dehydrogenase | 4alpha-methyl-5alpha-cholesta-8-en-3-one + H+ + NADPH -> 4alpha-methyl-cholesta-8-enol + NADP+ | cytosol | 1.1.1.270 | HSD17B7 | -
Methylsterol Monooxygenase | 4alpha-methyl-cholesta-8-enol + H+ + NADPH + O2 -> 4alpha-hydroxymethyl-5alpha-cholesta-8-en-3beta-ol + H2O + NADP+ | cytosol | 1.14.13.72 | MSMO1 | -
Methylsterol Monooxygenase | 4alpha-hydroxymethyl-5alpha-cholesta-8-en-3beta-ol + H+ + NADPH + O2 -> 4alpha-formyl-5alpha-cholesta-8-en-3beta-ol + 2 H2O + NADP+ | cytosol | 1.14.13.72 | MSMO1 | -
Methylsterol Monooxygenase | 4alpha-formyl-5alpha-cholesta-8-en-3beta-ol + H+ + NADPH + O2 -> 4alpha-carboxy-5alpha-cholesta-8-en-3beta-ol + H2O + NADP+ | cytosol | 1.14.13.72 | MSMO1 | -
3Beta-Hydroxysteroid-4Alpha-Carboxylate 3-Dehydrogenase (Decarboxylating) | 4alpha-carboxy-5alpha-cholesta-8-en-3beta-ol + NADP+ -> 5alpha-cholesta-8-en-3-one + CO2 + H+ + NADPH | cytosol | 1.1.1.170 | NSDHL | -
3Beta-Hydroxysteroid 3-Dehydrogenase | 5alpha-cholesta-8-en-3-one + H+ + NADPH -> cholestenol + NADP+ | cytosol | 1.1.1.270 | HSD17B7 | -
HMR_1553 | cholestenol -> lathosterol | cytosol | 5.3.3.5 | EBP | 11111101, 12133002, 4475632, 5810070

Subsystem: Cholesterol biosynthesis 3 (Kandustch-Russell pathway)